Cardiolipin Biosynthesis CL(16:0/16:0/20:4(5Z,8Z,11Z,14Z)/22:5(4Z,7Z,10Z,13Z,16Z)) (SMP0092492, PW093513)

Organism: Rattus norvegicus
Category: Metabolic

Summary
Cardiolipin (CL) is an important component of the inner mitochondrial membrane where it constitutes about 20% of the total lipid composition. It is essential for the optimal function of numerous enzymes that are involved in mitochondrial energy metabolism (Wikipedia). Cardiolipin biosynthesis occurs mainly in the mitochondria, but there also exists an alternative synthesis route for CDP-diacylglycerol that takes place in the endoplasmic reticulum. This second route may supplement this pathway. All membrane-localized enzymes are coloured dark green in the image. First, dihydroxyacetone phosphate (or glycerone phosphate) from glycolysis is used by the cytosolic enzyme glycerol-3-phosphate dehydrogenase [NAD(+)] to synthesize sn-glycerol 3-phosphate. Second, the mitochondrial outer membrane enzyme glycerol-3-phosphate acyltransferase esterifies an acyl-group to the sn-1 position of sn-glycerol 3-phosphate to form 1-acyl-sn-glycerol 3-phosphate (lysophosphatidic acid or LPA). Third, the enzyme 1-acyl-sn-glycerol-3-phosphate acyltransferase converts LPA into phosphatidic acid (PA or 1,2-diacyl-sn-glycerol 3-phosphate) by esterifying an acyl-group to the sn-2 position of the glycerol backbone. PA is then transferred to the inner mitochondrial membrane to continue cardiolipin synthesis. Fourth, magnesium-dependent phosphatidate cytidylyltransferase catalyzes the conversion of PA into CDP-diacylglycerol. Fifth, CDP-diacylglycerol--glycerol-3-phosphate 3-phosphatidyltransferase synthesizes phosphatidylglycerophosphate (PGP). Sixth, phosphatidylglycerophosphatase and protein-tyrosine phosphatase dephosphorylates PGP to form phosphatidylglycerol (PG). Last, cardiolipin synthase catalyzes the synthesis of cardiolipin by transferring a phosphatidyl group from a second CDP-diacylglycerol to PG. It requires a divalent metal cation cofactor.

Reactions and transport
1. NADH + Dihydroxyacetone phosphate + Hydrogen Ion => NAD + Glycerol 3-phosphate; catalysed by Glycerol-3-phosphate dehydrogenase [NAD(+)], cytoplasmic (Gpd1l)
2. Palmityl-CoA + Glycerol 3-phosphate => Coenzyme A + LPA(16:0/0:0); catalysed by Glycerol-3-phosphate acyltransferase 2, mitochondrial (Gpat2)
3. Palmityl-CoA + LPA(16:0/0:0) => Coenzyme A + PA(16:0/16:0); catalysed by 1-acylglycerol-3-phosphate O-acyltransferase 1
4. Transport: PA(16:0/16:0) [Mitochondrial Outer Membrane] => PA(16:0/16:0) [Mitochondrial Inner Membrane]
5. Cytidine triphosphate + PA(16:0/16:0) => Pyrophosphate + CDP-DG(16:0/16:0); catalysed by Phosphatidate cytidylyltransferase (Cds2); EC 2.7.7.41
6. Glycerol 3-phosphate + CDP-DG(16:0/16:0) => Cytidine monophosphate + PGP(16:0/16:0); catalysed by CDP-diacylglycerol--glycerol-3-phosphate 3-phosphatidyltransferase (Pgs1); EC 2.7.8.5
7. Water + PGP(16:0/16:0) => PG(16:0/16:0) + Phosphate; catalysed by Phosphatidylglycerophosphatase and protein-tyrosine phosphatase 1 (Ptpmt1)
8. PG(16:0/16:0) + CDP-DG(20:4(5Z,8Z,11Z,14Z)/22:5(4Z,7Z,10Z,13Z,16Z)) => Cytidine monophosphate + CL(16:0/16:0/20:4(5Z,8Z,11Z,14Z)/22:5(4Z,7Z,10Z,13Z,16Z)); catalysed by Cardiolipin synthase (CMP-forming) (Crls1)

Linked pathways
Glycolysis via Dihydroxyacetone phosphate

Proteins
Phosphatidate cytidylyltransferase (Cds2, G3V8W2); Phosphatidylglycerophosphatase and protein-tyrosine phosphatase 1 (Ptpmt1, G3V7B6); CDP-diacylglycerol--glycerol-3-phosphate 3-phosphatidyltransferase (Pgs1, D4A5W8); Cardiolipin synthase (CMP-forming) (Crls1, Q5U2V5); Glycerol-3-phosphate dehydrogenase [NAD(+)] (Gpd1l, D3ZAP9); Glycerol-3-phosphate acyltransferase 2, mitochondrial (Gpat2, D3ZI76); 1-acylglycerol-3-phosphate O-acyltransferase 1

Metabolites
CDP-DG(16:0/16:0); CDP-DG(20:4(5Z,8Z,11Z,14Z)/22:5(4Z,7Z,10Z,13Z,16Z)); CL(16:0/16:0/20:4(5Z,8Z,11Z,14Z)/22:5(4Z,7Z,10Z,13Z,16Z)); Coenzyme A; Cytidine monophosphate; Cytidine triphosphate; Dihydroxyacetone phosphate; Glycerol 3-phosphate; Hydrogen Ion; LPA(16:0/0:0); NAD; NADH; PA(16:0/16:0); PG(16:0/16:0); PGP(16:0/16:0); Palmityl-CoA; Phosphate; Pyrophosphate; Water